Gut microbiome atlas model msp_0209: Glycerophospholipid metabolism
Organism: Enterobacter roggenkampii (metagenomic species pangenome msp_0209)
14 reactions.
The model file names no subsystems; reactions are grouped by the subsystem or pathway that their identifiers have in BiGG, VMH, KEGG or MetaCyc, so a group may be only a fragment of its pathway.

- NADH + H+ + Glycerone-phosphate -> NAD + Glycerol-3-phosphate in the cytosol. sn-Glycerol-3-phosphate:NAD+ 2-oxidoreductase (EC 1.1.1.8, 1.1.1.94, 1.1.1.261), no gene assigned.
- CTP + Glycerol-3-phosphate <-> PPi + CDPglycerol in the cytosol. CTP:sn-glycerol-3-phosphate cytidylyltransferase (EC 2.7.7.39), no gene assigned.
- Glycerol-3-phosphate + CDP-diacylglycerol -> CMP + Phosphatidylglycerophosphate in the cytosol. CDPdiacylglycerol:sn-glycerol-3-phosphate 3-phosphatidyltransferase (EC 2.7.8.5), no gene assigned.
- NADPH + H+ + Glycerone-phosphate -> NADP + Glycerol-3-phosphate in the cytosol. sn-Glycerol-3-phosphate:NADP+ 2-oxidoreductase (EC 1.1.1.261, 1.1.1.94), no gene assigned.
- H2O + Glycerophosphocholine -> Glycerol-3-phosphate + Choline in the cytosol. sn-Glycero-3-phosphocholine glycerophosphohydrolase (EC 3.1.4.2, 3.1.4.46), no gene assigned.
- H2O + Glycerophosphoethanolamine -> Glycerol-3-phosphate + Aminoethanol in the cytosol. sn-Glycero-3-phosphoethanolamine glycerophosphohydrolase (EC 3.1.4.2, 3.1.4.46), no gene assigned.
- CTP + Phosphocholine <-> PPi + CDPcholine in the cytosol. CTP:choline-phosphate cytidylyltransferase (EC 2.7.7.15), no gene assigned.
- CTP + 1,2-diacyl-sn-glycerol 3-phosphate <-> PPi + CDP-diacylglycerol in the cytosol. CTP:phosphatidate cytidyltransferase (EC 2.7.7.41), no gene assigned.
- CDP-diacylglycerol + Phosphatidylglycerol -> CMP + Cardiolipin in the cytosol. rxn06081 (EC 2.7.8.-), no gene assigned.
- 2 Phosphatidylglycerol <-> Glycerol + Cardiolipin in the cytosol. cardiolipin synthase (EC 2.7.8.-), no gene assigned.
- H+ + ps_BS -> CO2 + Phosphatidylethanolamine in the cytosol. Phsophatidyl-L-serine carboxy-lyase (EC 4.1.1.65), no gene assigned.
- S-Adenosyl-L-methionine + Phosphatidylethanolamine -> S-Adenosyl-homocysteine + H+ + Phosphatidyl-N-methylethanolamine in the cytosol. S-Adenosyl-L-methionine:phosphatidylethanolamine N-methyltransferase (EC 2.1.1.17), no gene assigned.
- S-Adenosyl-homocysteine + H+ + Lecithin -> S-Adenosyl-L-methionine + Phosphatidyl-N-dimethylethanolamine in the cytosol. S-Adenosyl-L-methionine:phosphatidyl-N-methylethanolamine (EC 2.1.1.71), no gene assigned.
- S-Adenosyl-L-methionine + Phosphatidyl-N-methylethanolamine <-> S-Adenosyl-homocysteine + Phosphatidyl-N-dimethylethanolamine in the cytosol. S-Adenosyl-L-methionine:phosphatidyl-N-methylethanolamine (EC 2.1.1.71), no gene assigned.